One subsystem of Saccharomyces cerevisiae-M-839.6428285154557 (SandraCastilloPriego/CarveFungi), a genome-scale metabolic model of Saccharomyces cerevisiae: 9 reactions and 10 genes.
The model file names no subsystems; reactions are grouped by the subsystem or pathway that their identifiers have in BiGG, VMH, KEGG or MetaCyc, so a group may be only a fragment of its pathway.

1. (S)-malate:NAD+ oxidoreductase (1.1.1.37|1.1.1.299)
   (S)-malate + NAD(1-) ⇌ H+ + NADH(2-) + oxaloacetate(2-)  (mitochondrion)
   Genes: NP_012838.1

2. acetyl-CoA:oxaloacetate C-acetyltransferase (thioester-hydrolysing) (2.3.3.1|2.3.3.3|2.3.3.16)
   acetyl-CoA(4-) + H2O + oxaloacetate(2-) → citrate(3-) + coenzyme A(4-) + H+  (mitochondrion)
   Genes: NP_015325.1 or NP_014398.1

3. citrate hydro-lyase (cis-aconitate-forming) (4.2.1.3)
   citrate(3-) ⇌ cis-aconitate(3-) + H2O  (mitochondrion)
   Genes: NP_013407.1

4. isocitrate hydro-lyase (cis-aconitate-forming) (4.2.1.3)
   cis-aconitate(3-) + H2O ⇌ isocitric acid  (mitochondrion)
   Genes: NP_013407.1

5. isocitrate:NAD+ oxidoreductase (decarboxylating) (1.1.1.41|1.1.1.286)
   isocitric acid + NAD(1-) → 2-oxoglutarate + CO2 + NADH(2-)  (mitochondrion)
   Genes: NP_014361.1 or NP_014779.1

6. Succinate:CoA ligase (ADP-forming) (6.2.1.5)
   ADP(3-) + phosphate + succinyl-CoA ⇌ ATP(4-) + coenzyme A(4-) + succinate(2-)  (mitochondrion)
   Genes: NP_011760.3

7. Pyruvate:carbon-dioxide ligase (ADP-forming) (6.4.1.1)
   ATP(4-) + hydrogencarbonate + pyruvate → ADP(3-) + H+ + oxaloacetate(2-) + phosphate  (mitochondrion)

8. Complex II (1.3.5.1), EC 1.3.5.4
   ubiquinone-6 + succinate(2-) → fumarate(2-) + ubiquinol-6  (mitochondrion)
   Genes: NP_012774.1 or NP_012490.1

9. (S)-malate hydro-lyase (fumarate-forming) (4.2.1.2)
   fumarate(2-) + H2O → (S)-malate  (mitochondrion)
   Genes: NP_015061.1

Subsystem: Citrate cycle (TCA cycle)